Folate metabolism in Enterococcus faecalis C19315WT
Subsystem of AGORA2 Enterococcus faecalis C19315WT, a genome-scale metabolic model of Enterococcus faecalis C19315WT, version 2.01. It holds 22 reactions and 14 genes.

1. 4-amino-4-deoxychorismate synthase (ADCS), EC 2.6.1.85
   chorismate + L-glutamine -> 4-amino-4-deoxychorismate + L-glutamate  (cytosol)
   MetaNetX MNXR30623

2. 4-aminobenzoate synthase (ADCL), EC 4.1.3.38
   4-amino-4-deoxychorismate -> 4-Aminobenzoate + H+ + Pyruvate  (cytosol)
   MetaNetX MNXR467

3. dihydropteroate synthase (DHPS), EC 2.5.1.15
   2-Amino-4-hydroxy-6-hydroxymethyl-7,8-dihydropteridine + 4-Aminobenzoate -> Dihydropteroate + H2O  (cytosol)
   Genes: Q9C_RS19075
   MetaNetX MNXR1587

4. dihydrofolate synthase (DHFS), EC 6.3.2.12
   ATP + Dihydropteroate + L-glutamate -> ADP + 7,8-Dihydrofolate + H+ + phosphate  (cytosol)
   Genes: 1151191.3.2699_11_19.peg
   MetaNetX MNXR32670

5. dihydrofolate reductase (DHFOR2), EC 1.5.1.3
   7,8-Dihydrofolate + NADP+ <-> Folate + NADPH  (cytosol)
   Genes: Q9C_RS11410
   MetaNetX MNXR2269

6. Dihydrofolate Reductase (DHFR), EC 1.5.1.3
   7,8-Dihydrofolate + H+ + NADPH <-> NADP+ + 5,6,7,8-Tetrahydrofolate  (cytosol)
   Genes: 1151191.3.1467_12.peg or 1151191.3.319_12.peg
   Rhea 15012; KEGG R00939; MetaNetX MNXR97401

7. TetrahydrofolateL-glutamate gamma-ligase (ADP-forming) (FPGS_tm), EC 6.3.2.17
   ATP + L-glutamate + 5,6,7,8-Tetrahydrofolate -> ADP + H+ + phosphate + Tetrahydrofolyl-[Glu](2)  (cytosol)
   Genes: 1151191.3.2699_11_19.peg
   MetaNetX MNXR82872

8. Formate-Tetrahydrofolate Ligase (FTHFL), EC 6.3.2.17
   ATP + Formate + 5,6,7,8-Tetrahydrofolate -> 10-Formyltetrahydrofolate + ADP + phosphate  (cytosol)
   Genes: Q9C_RS12140
   MetaNetX MNXR2319

9. Folylpolyglutamate Synthetase (10Fthf) (FPGS7), EC 6.3.2.17
   10-Formyltetrahydrofolate + ATP + 4 L-glutamate -> 10-formyltetrahydrofolate-[Glu](5) + ADP + 3 H2O + H+ + phosphate  (cytosol)
   Genes: Q9C_RS17455 and Q9C_RS17455
   MetaNetX MNXR81305

10. Methenyltetrahydrofolate Cyclohydrolase (MTHFC), EC 3.5.4.9
   H2O + 5,10-Methenyltetrahydrofolate <-> 10-Formyltetrahydrofolate + H+  (cytosol)
   Genes: Q9C_RS12140 or (Q9C_RS08550 and Q9C_RS08550)
   Rhea 23703; KEGG R01655; MetaNetX MNXR101748

11. dihydropteroate synthase (FOLD3), EC 2.5.1.15
   2-Amino-4-hydroxy-6-hydroxymethyl-7,8-dihydropteridine diphosphate + 4-Aminobenzoate -> Dihydropteroate + Diphosphate  (cytosol)
   Genes: 1151191.3.3025.peg
   MetaNetX MNXR69004

12. alkaline phosphatase (Dihydroneopterin) (AKP1), EC 3.1.3.1
   7,8-dihydroneopterin 3-triphosphate(4-) + 3 H2O -> Dihydroneopterin + 2 H+ + 3 phosphate  (cytosol)
   MetaNetX MNXR603

13. dihydroneopterin aldolase (DHNPA), EC 4.1.2.25
   Dihydroneopterin -> 2-Amino-4-hydroxy-6-hydroxymethyl-7,8-dihydropteridine + glycolaldehyde  (cytosol)
   Genes: 1151191.3.3029_7.peg
   MetaNetX MNXR1567

14. 2-amino-4-hydroxy-6-hydroxymethyldihydropteridine diphosphokinase (HPPK), EC 2.7.6.3
   2-Amino-4-hydroxy-6-hydroxymethyl-7,8-dihydropteridine + ATP -> 2-Amino-4-hydroxy-6-hydroxymethyl-7,8-dihydropteridine diphosphate + AMP + H+  (cytosol)
   Genes: 1151191.3.3028.peg
   MetaNetX MNXR55638

15. Meso-diaminopimelate D-dehydrogenase (DAPMDH), EC 1.4.1.16
   meso-2,6-Diaminoheptanedioate + H2O + NADP+ <-> H+ + L-2-Amino-6-oxopimelate + NADPH + Ammonium  (cytosol)
   Genes: 1151191.3.1394.peg
   MetaNetX MNXR93769

16. 5-Formethyltetrahydrofolate Cyclo-Ligase (FTHFCL), EC 6.3.3.2
   5-formyltetrahydrofolate(2-) + ATP -> ADP + 5,10-Methenyltetrahydrofolate + phosphate  (cytosol)
   Genes: Q9C_RS17050
   Rhea 10491; KEGG R02301; MetaNetX MNXR99668

17. Methylenetetrahydrofolate Dehydrogenase (NADP) (MTHFD), EC 1.5.1.5
   5,10-Methylenetetrahydrofolate + NADP+ <-> 5,10-Methenyltetrahydrofolate + NADPH  (cytosol)
   Genes: Q9C_RS08550 and Q9C_RS08550
   Rhea 22815; KEGG R01220; MetaNetX MNXR101749

18. methylenetetrahydrofolate reductase NADPH2 (METFR), EC 1.5.1.20
   5-Methyltetrahydrofolate + NADP+ <-> 2 H+ + 5,10-Methylenetetrahydrofolate + NADPH  (cytosol)
   MetaNetX MNXR3645

19. GTP 7, 8-8, 9-Dihydrolase (r0120), EC 3.5.4.16
   GTP + H2O -> Formamidopyrimidine nucleoside triphosphate  (cytosol)
   Genes: Q9C_RS19085
   MetaNetX MNXR2834

20. Formamidopyrimidine Nucleoside Triphosphate 7, 8-8, 9-Dihydrolase (r0775), EC 3.5.4.16
   Formamidopyrimidine nucleoside triphosphate + H2O -> 2,5-Diaminopyrimidine nucleoside triphosphate + Formate + H+  (cytosol)
   Genes: Q9C_RS19085
   MetaNetX MNXR85297

21. GTP 7, 8-8, 9-Dihydrolase (r0777), EC 3.5.4.16
   2,5-Diaminopyrimidine nucleoside triphosphate -> 2,5-Diamino-6-(5-triphosphoryl-3,4-trihydroxy-2-oxopentyl)- amino-4-oxopyrimidine  (cytosol)
   Genes: Q9C_RS19085
   MetaNetX MNXR74388

22. 2-Amino-4-Hydroxy-6- (Erythro-1, 2, 3-Trihydroxypropyl) Dihydropteridine Triphosphate 7, 8-8, 9-Dihydrolase (r0708), EC 3.5.4.16
   7,8-dihydroneopterin 3-triphosphate(4-) + H2O -> 2,5-Diamino-6-(5-triphosphoryl-3,4-trihydroxy-2-oxopentyl)- amino-4-oxopyrimidine  (cytosol)
   Genes: Q9C_RS19085
   MetaNetX MNXR74304

Genes: 1151191.3.1394.peg, Q9C_RS11410, 1151191.3.1467_12.peg, 1151191.3.319_12.peg, 1151191.3.2699_11_19.peg, 1151191.3.3029_7.peg, Q9C_RS19075, 1151191.3.3025.peg, Q9C_RS17455, Q9C_RS17050, Q9C_RS12140, 1151191.3.3028.peg, Q9C_RS08550, Q9C_RS19085